Model Exported from COBRA Toolbox (emilpaulitz/PCM): starch degradation
Organism: an organism or community that the file does not name
6 reactions and 11 genes.

- H2O, water + Starch, X+5 glucose units => Maltose + Starch, X+3 glucose units in the chloroplast. amylase (EC 3.2.1.1, 3.2.1.2), encoded by (At1g69830 and At2g32290) or (At1g69830 and At3g23920) or (At1g69830 and At4g00490) or (At1g69830 and At4g15210) or (At1g69830 and At4g17090) or (At1g69830 and At5g18670). KEGG R06159.
- Maltose + Starch, X+1 glucose units => Glucose + Starch, X+2 glucose units in the chloroplast. disproportionating enzyme (EC 2.4.1.25), encoded by LOC121989001 or LOC121997936. KEGG R06069.
- Maltose + Starch, X+2 glucose units => Glucose + Starch, X+3 glucose units in the chloroplast. disproportionating enzyme (EC 2.4.1.25), encoded by LOC121989001 or LOC121997936. KEGG R06069.
- H2O, water + Starch, X+3 glucose units => Maltose + Starch, X+1 glucose units in the chloroplast. amylase (EC 3.2.1.1, 3.2.1.2), encoded by (At1g69830 and At2g32290) or (At1g69830 and At3g23920) or (At1g69830 and At4g00490) or (At1g69830 and At4g15210) or (At1g69830 and At4g17090) or (At1g69830 and At5g18670). KEGG R06159.
- 2 Starch, X+3 glucose units => Glucose + Starch, X+5 glucose units in the chloroplast. disproportionating enzyme (EC 2.4.1.25), encoded by LOC121989001 or LOC121997936. KEGG R06069.
- Orthophosphate + Starch, X+2 glucose units => Glucose 1-phosphate + Starch, X+1 glucose units in the chloroplast. (starch) phosphorylase (EC 3.2.1.1, 2.4.1.1), encoded by At1g69830 and (lcl_NC_055986.1_prot_XP_042464225.1_345 or lcl_NC_055987.1_prot_XP_042428368.1_279).